# Oxidative phosphorylation - Pseudomonas sp. J380
KEGG pathway pssj00190
Organism: Pseudomonas sp. J380
Projected from a reference pathway through KEGG orthologs, so not all of it need apply to this organism.
Only part of this genome's gene assignments is listed here.
Class: Metabolism > Energy metabolism

Reactions
  Ubiquinone + NADH + H+ => Ubiquinol + NAD+. Ubiquinone + NADH + H+ + 4 H+ <=> Ubiquinol + NAD+ + 4 H+ (R11945, EC 7.1.1.2). Catalysed by NADH-quinone oxidoreductase subunit A: ndhC (FXO12_02185); NADH-quinone oxidoreductase subunit F: nuoF (FXO12_02165); NADH-quinone oxidoreductase subunit H: nuoH (FXO12_02155); NADH-quinone oxidoreductase subunit J: nuoJ (FXO12_02145); NADH-quinone oxidoreductase subunit L: nuoL (FXO12_02135); NADH-quinone oxidoreductase subunit M: nuoM (FXO12_02130).

Other genes on the map
  ccoO (FXO12_26925): cytochrome c oxidase cbb3-type subunit II [K00405]
  ccoO (FXO12_26945): cytochrome c oxidase cbb3-type subunit II [K00405]
  ppk1 (FXO12_19390): polyphosphate kinase [K00937; EC 2.7.4.1]
  atpA (FXO12_18345): F-type H+/Na+-transporting ATPase subunit alpha [K02111; EC 7.1.2.2, 7.2.2.1]
  coxB (FXO12_17975): cytochrome c oxidase subunit II [K02275; EC 7.1.1.9]

Modules complete in this genome
  Cytochrome c oxidase, cbb3-type (M00156)
  NADH:quinone oxidoreductase, prokaryotes (M00144)
  Cytochrome c oxidase, prokaryotes (M00155)
  F-type ATPase, prokaryotes and chloroplasts (M00157)
